# Xylene degradation - Psychrobacter sp. SC65A.3
KEGG pathway psye00622
Organism: Psychrobacter sp. SC65A.3 (Prokaryotes > Bacteria > other Gammaproteobacteria > Psychrobacter)
Genes are placed on KEGG's reference pathway by orthology. The organism may not use every step.
Only part of this genome's gene assignments is listed here.
Class: Metabolism > Xenobiotics biodegradation and metabolism

Reactions:
  Toluate => cis-1,2-Dihydroxy-4-methylcyclohexa-3,5-diene-1-carboxylate. Toluate + Oxygen + NADH + H+ <=> cis-1,2-Dihydroxy-4-methylcyclohexa-3,5-diene-1-carboxylate + NAD+ (R05290, EC 1.14.12.-). Catalysed by benzoate/toluate 1,2-dioxygenase subunit beta: cbdB (SC65A3_01296).
  o-Toluate => 1,2-Dihydroxy-6-methylcyclohexa-3,5-dienecarboxylate. o-Toluate + Oxygen + NADH + H+ <=> 1,2-Dihydroxy-6-methylcyclohexa-3,5-dienecarboxylate + NAD+ (R05428, EC 1.14.12.-). Catalysed by benzoate/toluate 1,2-dioxygenase subunit beta: cbdB.
  m-Methylbenzoate => 1,6-Dihydroxy-5-methylcyclohexa-2,4-dienecarboxylate. m-Methylbenzoate + NADH + Oxygen + H+ <=> 1,6-Dihydroxy-5-methylcyclohexa-2,4-dienecarboxylate + NAD+ (R05665, EC 1.14.12.-). Catalysed by benzoate/toluate 1,2-dioxygenase subunit beta: cbdB.
  Toluate => cis-1,2-Dihydroxy-4-methylcyclohexa-3,5-diene-1-carboxylate. Toluate + Oxygen + NADPH + H+ <=> cis-1,2-Dihydroxy-4-methylcyclohexa-3,5-diene-1-carboxylate + NADP+ (R05291, EC 1.14.12.-). Catalysed by benzoate/toluate 1,2-dioxygenase subunit beta: cbdB.
